De Novo Triacylglycerol Biosynthesis TG(20:1(11Z)/15:0/22:5(7Z,10Z,13Z,16Z,19Z)) (SMP0155284, PW156953)

Organism: Bos taurus
Category: Metabolite Pathway / Metabolic
Propagated by homology from SMP0022596

Description
A triglyceride (TG, triacylglycerol, TAG, or triacylglyceride) is an ester derived from glycerol and three fatty acids. Triglycerides are the main constituents of body fat in humans and other animals, as well as vegetable fat. They are also present in the blood to enable the bidirectional transference of adipose fat and blood glucose from the liver, and are a major component of human skin oils. (Wikipedia) De novo biosynthesis of triglycerides is also known as the phosphatidic acid pathway, and it is mainly associated with the liver and adipose tissue. All membrane-localized enzymes are coloured dark green in the image. First, dihydroxyacetone phosphate (or glycerone phosphate) from glycolysis is used by the cytosolic enzyme glycerol-3-phosphate dehydrogenase [NAD(+)] to synthesize sn-glycerol 3-phosphate. Second, the mitochondrial outer membrane enzyme glycerol-3-phosphate acyltransferase esterifies an acyl-group to the sn-1 position of sn-glycerol 3-phosphate to form 1-acyl-sn-glycerol 3-phosphate (lysophosphatidic acid or LPA). The next three steps are localized to the endoplasmic reticulum membrane. The enzyme 1-acyl-sn-glycerol-3-phosphate acyltransferase converts LPA into phosphatidic acid (1,2-diacyl-sn-glycerol 3-phosphate) by esterifying an acyl-group to the sn-2 position of the glycerol backbone. Next, magnesium-dependent phosphatidate phosphatase catalyzes the conversion of phosphatidic acid into diacylglycerol. Last, the enzyme diacylglycerol O-acyltransferase synthesizes triacylglycerol from diacylglycerol and a fatty acyl-CoA.

References
PMID 16305752, PMID 16276094, PMID 11860120, PMID 19393038, PMID 11827942, PMID 12077321